Inositol phosphate metabolism in Acinetobacter baumannii ABNIH25
Subsystem of AGORA2 Acinetobacter baumannii ABNIH25, a genome-scale metabolic model of Acinetobacter baumannii ABNIH25, version 2.01. It holds 3 reactions and 1 gene.

reaction | equation | compartment | EC | gene rule | PMID
MI1PP: Myo-Inositol 1-Phosphatase | H2O + 1D-myo-inositol 1-phosphate(2-) → myo-inositol + phosphate | cytosol | 3.1.3.25 | ABNIH25_RS24810 | -
MI3PP: Myo-Inositol 3-Phosphatase | H2O + 1D-myo-inositol 3-phosphate(2-) → myo-inositol + phosphate | cytosol | 3.1.3.25 | ABNIH25_RS24810 | -
MI4PP: Myo-Inositol 4-Phosphatase | H2O + 1D-myo-inositol 4-phosphate(2-) → myo-inositol + phosphate | cytosol | 3.1.3.25 | ABNIH25_RS24810 | -